AGORA2 Lactobacillus paracasei UCD174: Beta-alanine metabolism
Organism: Lactobacillus paracasei UCD174
8 reactions and 14 genes.
Reactions are grouped by the subsystem they have in other AGORA2 strains.

reaction | equation | compartment | EC | gene rule | PMID
22IDPOR: 2,2-iminodipropanoate:NAD+ oxidoreductase (L-alanine-forming) | Alanopine + H2O + NAD+ <-> L-alanine + H+ + NADH + Pyruvate | cytoplasm | - | WP_003563579.1 | -
CEBALAOR: N-(D-1-carboxyethyl)-beta-alanine:NAD+ oxidoreductase(beta-alanine-forming) | beta-Alanopine + H2O + NAD+ <-> beta-alanine + H+ + NADH + Pyruvate | cytoplasm | - | WP_003570293.1 or LCAUCD174_RS07575 | -
BAMHH: beta-Alanyl-N(pai)-methyl-L-histidine hydrolase | Anserine + H2O <-> 3-Methylhistidine + beta-alanine | cytoplasm | - | LCAUCD174_RS10430 | -
NABALAAH: N-Acetyl-beta-alanine amidohydrolase | H2O + N-Acetyl-beta-alanine <-> Acetate + beta-alanine | cytoplasm | - | LCAUCD174_RS05340 or WP_003575514.1 or WP_003573361.1 or LCAUCD174_RS12345 | -
ABUTD: Aminobutyraldehyde Dehydrogenase | 4-Aminobutanal + H2O + NAD+ -> 4-Aminobutanoate + 2 H+ + NADH | cytoplasm | 1.2.1.-, 1.2.1.19, 1.2.1.3 | WP_003588856.1 or LCAUCD174_RS13270 or WP_003592635.1 or LCAUCD174_RS02245 | -
ABUTR: 4-Aminobutyraldehyde:nad[c]+ oxidoreductase | 4-Aminobutanal + H2O + NADP+ <-> 4-Aminobutanoate + 2 H+ + NADPH | cytoplasm | 1.2.1.3 | WP_003588856.1 | -
BACOAAL: beta-Alanyl-CoA cmmonia-lyase | beta-Alanyl-CoA <-> H+ + Ammonium + acryloyl-CoA(4-) | cytoplasm | - | LCAUCD174_RS00715 or WP_003568204.1 | -
BAMPPALDOX: Beta-Aminopropion Aldehyde:NAD+ Oxidoreductase | beta-Aminopropion aldehyde + H2O + NAD+ -> beta-alanine + 2 H+ + NADH | cytoplasm | - | WP_003588856.1 or LCAUCD174_RS02245 | -